Transport in Saccharomyces cerevisiae S288C (part 12 of 13)
Subsystem of pcYeast (hongzhonglu/Unified_Yeast_GEMs_Database), a genome-scale metabolic model of Saccharomyces cerevisiae S288C. It holds 3563 reactions and 167 genes.
The model file names no subsystems; reactions are grouped by the subsystem or pathway that their identifiers have in BiGG, VMH, KEGG or MetaCyc, so a group may be only a fragment of its pathway.

3102. r_3630_forward
   1-phosphatidyl-1D-myo-inositol 4-phosphate (1-18:0, 2-18:1) [cell envelope] -> 1-phosphatidyl-1D-myo-inositol 4-phosphate (1-18:0, 2-18:1) [cytoplasm]

3103. r_3630_reverse
   1-phosphatidyl-1D-myo-inositol 4-phosphate (1-18:0, 2-18:1) [cytoplasm] -> 1-phosphatidyl-1D-myo-inositol 4-phosphate (1-18:0, 2-18:1) [cell envelope]

3104. r_3917_forward
   1-phosphatidyl-1D-myo-inositol 4-phosphate (1-18:0, 2-18:1) [cell envelope] -> 1-phosphatidyl-1D-myo-inositol 4-phosphate (1-18:0, 2-18:1) [endoplasmic reticulum membrane]

3105. r_3917_reverse
   1-phosphatidyl-1D-myo-inositol 4-phosphate (1-18:0, 2-18:1) [endoplasmic reticulum membrane] -> 1-phosphatidyl-1D-myo-inositol 4-phosphate (1-18:0, 2-18:1) [cell envelope]

3106. r_3631_forward
   1-phosphatidyl-1D-myo-inositol 4-phosphate (1-18:1, 2-18:1) [cell envelope] -> 1-phosphatidyl-1D-myo-inositol 4-phosphate (1-18:1, 2-18:1) [cytoplasm]

3107. r_3631_reverse
   1-phosphatidyl-1D-myo-inositol 4-phosphate (1-18:1, 2-18:1) [cytoplasm] -> 1-phosphatidyl-1D-myo-inositol 4-phosphate (1-18:1, 2-18:1) [cell envelope]

3108. r_3918_forward
   1-phosphatidyl-1D-myo-inositol 4-phosphate (1-18:1, 2-18:1) [cell envelope] -> 1-phosphatidyl-1D-myo-inositol 4-phosphate (1-18:1, 2-18:1) [endoplasmic reticulum membrane]

3109. r_3918_reverse
   1-phosphatidyl-1D-myo-inositol 4-phosphate (1-18:1, 2-18:1) [endoplasmic reticulum membrane] -> 1-phosphatidyl-1D-myo-inositol 4-phosphate (1-18:1, 2-18:1) [cell envelope]

3110. r_3654_forward
   1-phosphatidyl-1D-myo-inositol 3,5-bisphosphate (1-16:0, 2-16:1) [vacuolar membrane] -> 1-phosphatidyl-1D-myo-inositol 3,5-bisphosphate (1-16:0, 2-16:1) [cytoplasm]

3111. r_3654_reverse
   1-phosphatidyl-1D-myo-inositol 3,5-bisphosphate (1-16:0, 2-16:1) [cytoplasm] -> 1-phosphatidyl-1D-myo-inositol 3,5-bisphosphate (1-16:0, 2-16:1) [vacuolar membrane]

3112. r_3949_forward
   1-phosphatidyl-1D-myo-inositol 3,5-bisphosphate (1-16:0, 2-16:1) [vacuolar membrane] -> 1-phosphatidyl-1D-myo-inositol 3,5-bisphosphate (1-16:0, 2-16:1) [cell envelope]

3113. r_3949_reverse
   1-phosphatidyl-1D-myo-inositol 3,5-bisphosphate (1-16:0, 2-16:1) [cell envelope] -> 1-phosphatidyl-1D-myo-inositol 3,5-bisphosphate (1-16:0, 2-16:1) [vacuolar membrane]

3114. r_3655_forward
   1-phosphatidyl-1D-myo-inositol 3,5-bisphosphate (1-16:1, 2-16:1) [vacuolar membrane] -> 1-phosphatidyl-1D-myo-inositol 3,5-bisphosphate (1-16:1, 2-16:1) [cytoplasm]

3115. r_3655_reverse
   1-phosphatidyl-1D-myo-inositol 3,5-bisphosphate (1-16:1, 2-16:1) [cytoplasm] -> 1-phosphatidyl-1D-myo-inositol 3,5-bisphosphate (1-16:1, 2-16:1) [vacuolar membrane]

3116. r_3950_forward
   1-phosphatidyl-1D-myo-inositol 3,5-bisphosphate (1-16:1, 2-16:1) [vacuolar membrane] -> 1-phosphatidyl-1D-myo-inositol 3,5-bisphosphate (1-16:1, 2-16:1) [cell envelope]

3117. r_3950_reverse
   1-phosphatidyl-1D-myo-inositol 3,5-bisphosphate (1-16:1, 2-16:1) [cell envelope] -> 1-phosphatidyl-1D-myo-inositol 3,5-bisphosphate (1-16:1, 2-16:1) [vacuolar membrane]

3118. r_3656_forward
   1-phosphatidyl-1D-myo-inositol 3,5-bisphosphate (1-18:0, 2-16:1) [vacuolar membrane] -> 1-phosphatidyl-1D-myo-inositol 3,5-bisphosphate (1-18:0, 2-16:1) [cytoplasm]

3119. r_3656_reverse
   1-phosphatidyl-1D-myo-inositol 3,5-bisphosphate (1-18:0, 2-16:1) [cytoplasm] -> 1-phosphatidyl-1D-myo-inositol 3,5-bisphosphate (1-18:0, 2-16:1) [vacuolar membrane]

3120. r_3951_forward
   1-phosphatidyl-1D-myo-inositol 3,5-bisphosphate (1-18:0, 2-16:1) [vacuolar membrane] -> 1-phosphatidyl-1D-myo-inositol 3,5-bisphosphate (1-18:0, 2-16:1) [cell envelope]

3121. r_3951_reverse
   1-phosphatidyl-1D-myo-inositol 3,5-bisphosphate (1-18:0, 2-16:1) [cell envelope] -> 1-phosphatidyl-1D-myo-inositol 3,5-bisphosphate (1-18:0, 2-16:1) [vacuolar membrane]

3122. r_3657_forward
   1-phosphatidyl-1D-myo-inositol 3,5-bisphosphate (1-18:1, 2-16:1) [vacuolar membrane] -> 1-phosphatidyl-1D-myo-inositol 3,5-bisphosphate (1-18:1, 2-16:1) [cytoplasm]

3123. r_3657_reverse
   1-phosphatidyl-1D-myo-inositol 3,5-bisphosphate (1-18:1, 2-16:1) [cytoplasm] -> 1-phosphatidyl-1D-myo-inositol 3,5-bisphosphate (1-18:1, 2-16:1) [vacuolar membrane]

3124. r_3952_forward
   1-phosphatidyl-1D-myo-inositol 3,5-bisphosphate (1-18:1, 2-16:1) [vacuolar membrane] -> 1-phosphatidyl-1D-myo-inositol 3,5-bisphosphate (1-18:1, 2-16:1) [cell envelope]

3125. r_3952_reverse
   1-phosphatidyl-1D-myo-inositol 3,5-bisphosphate (1-18:1, 2-16:1) [cell envelope] -> 1-phosphatidyl-1D-myo-inositol 3,5-bisphosphate (1-18:1, 2-16:1) [vacuolar membrane]

3126. r_3658_forward
   1-phosphatidyl-1D-myo-inositol 3,5-bisphosphate (1-16:0, 2-18:1) [vacuolar membrane] -> 1-phosphatidyl-1D-myo-inositol 3,5-bisphosphate (1-16:0, 2-18:1) [cytoplasm]

3127. r_3658_reverse
   1-phosphatidyl-1D-myo-inositol 3,5-bisphosphate (1-16:0, 2-18:1) [cytoplasm] -> 1-phosphatidyl-1D-myo-inositol 3,5-bisphosphate (1-16:0, 2-18:1) [vacuolar membrane]

3128. r_3953_forward
   1-phosphatidyl-1D-myo-inositol 3,5-bisphosphate (1-16:0, 2-18:1) [vacuolar membrane] -> 1-phosphatidyl-1D-myo-inositol 3,5-bisphosphate (1-16:0, 2-18:1) [cell envelope]

3129. r_3953_reverse
   1-phosphatidyl-1D-myo-inositol 3,5-bisphosphate (1-16:0, 2-18:1) [cell envelope] -> 1-phosphatidyl-1D-myo-inositol 3,5-bisphosphate (1-16:0, 2-18:1) [vacuolar membrane]

3130. r_3659_forward
   1-phosphatidyl-1D-myo-inositol 3,5-bisphosphate (1-16:1, 2-18:1) [vacuolar membrane] -> 1-phosphatidyl-1D-myo-inositol 3,5-bisphosphate (1-16:1, 2-18:1) [cytoplasm]

3131. r_3659_reverse
   1-phosphatidyl-1D-myo-inositol 3,5-bisphosphate (1-16:1, 2-18:1) [cytoplasm] -> 1-phosphatidyl-1D-myo-inositol 3,5-bisphosphate (1-16:1, 2-18:1) [vacuolar membrane]

3132. r_3954_forward
   1-phosphatidyl-1D-myo-inositol 3,5-bisphosphate (1-16:1, 2-18:1) [vacuolar membrane] -> 1-phosphatidyl-1D-myo-inositol 3,5-bisphosphate (1-16:1, 2-18:1) [cell envelope]

3133. r_3954_reverse
   1-phosphatidyl-1D-myo-inositol 3,5-bisphosphate (1-16:1, 2-18:1) [cell envelope] -> 1-phosphatidyl-1D-myo-inositol 3,5-bisphosphate (1-16:1, 2-18:1) [vacuolar membrane]

3134. r_3660_forward
   1-phosphatidyl-1D-myo-inositol 3,5-bisphosphate (1-18:0, 2-18:1) [vacuolar membrane] -> 1-phosphatidyl-1D-myo-inositol 3,5-bisphosphate (1-18:0, 2-18:1) [cytoplasm]

3135. r_3660_reverse
   1-phosphatidyl-1D-myo-inositol 3,5-bisphosphate (1-18:0, 2-18:1) [cytoplasm] -> 1-phosphatidyl-1D-myo-inositol 3,5-bisphosphate (1-18:0, 2-18:1) [vacuolar membrane]

3136. r_3955_forward
   1-phosphatidyl-1D-myo-inositol 3,5-bisphosphate (1-18:0, 2-18:1) [vacuolar membrane] -> 1-phosphatidyl-1D-myo-inositol 3,5-bisphosphate (1-18:0, 2-18:1) [cell envelope]

3137. r_3955_reverse
   1-phosphatidyl-1D-myo-inositol 3,5-bisphosphate (1-18:0, 2-18:1) [cell envelope] -> 1-phosphatidyl-1D-myo-inositol 3,5-bisphosphate (1-18:0, 2-18:1) [vacuolar membrane]

3138. r_3661_forward
   1-phosphatidyl-1D-myo-inositol 3,5-bisphosphate (1-18:1, 2-18:1) [vacuolar membrane] -> 1-phosphatidyl-1D-myo-inositol 3,5-bisphosphate (1-18:1, 2-18:1) [cytoplasm]

3139. r_3661_reverse
   1-phosphatidyl-1D-myo-inositol 3,5-bisphosphate (1-18:1, 2-18:1) [cytoplasm] -> 1-phosphatidyl-1D-myo-inositol 3,5-bisphosphate (1-18:1, 2-18:1) [vacuolar membrane]

3140. r_3956_forward
   1-phosphatidyl-1D-myo-inositol 3,5-bisphosphate (1-18:1, 2-18:1) [vacuolar membrane] -> 1-phosphatidyl-1D-myo-inositol 3,5-bisphosphate (1-18:1, 2-18:1) [cell envelope]

3141. r_3956_reverse
   1-phosphatidyl-1D-myo-inositol 3,5-bisphosphate (1-18:1, 2-18:1) [cell envelope] -> 1-phosphatidyl-1D-myo-inositol 3,5-bisphosphate (1-18:1, 2-18:1) [vacuolar membrane]

3142. r_3683_forward
   lignoceric acid [endoplasmic reticulum membrane] -> lignoceric acid [lipid particle]

3143. r_3683_reverse
   lignoceric acid [lipid particle] -> lignoceric acid [endoplasmic reticulum membrane]

3144. r_3901_reverse
   lignoceric acid [endoplasmic reticulum membrane] -> lignoceric acid [cell envelope]

3145. r_3901_forward
   lignoceric acid [cell envelope] -> lignoceric acid [endoplasmic reticulum membrane]

3146. r_3937_forward
   lignoceric acid [endoplasmic reticulum membrane] -> lignoceric acid [endoplasmic reticulum]

3147. r_3937_reverse
   lignoceric acid [endoplasmic reticulum] -> lignoceric acid [endoplasmic reticulum membrane]

3148. r_3684_forward
   cerotic acid [endoplasmic reticulum membrane] -> cerotic acid [lipid particle]

3149. r_3684_reverse
   cerotic acid [lipid particle] -> cerotic acid [endoplasmic reticulum membrane]

3150. r_3902_reverse
   cerotic acid [endoplasmic reticulum membrane] -> cerotic acid [cell envelope]

3151. r_3902_forward
   cerotic acid [cell envelope] -> cerotic acid [endoplasmic reticulum membrane]

3152. r_3938_forward
   cerotic acid [endoplasmic reticulum membrane] -> cerotic acid [endoplasmic reticulum]

3153. r_3938_reverse
   cerotic acid [endoplasmic reticulum] -> cerotic acid [endoplasmic reticulum membrane]

3154. r_3685_forward
   triglyceride (1-16:0, 2-16:1, 3-16:0) [endoplasmic reticulum membrane] -> triglyceride (1-16:0, 2-16:1, 3-16:0) [lipid particle]

3155. r_3685_reverse
   triglyceride (1-16:0, 2-16:1, 3-16:0) [lipid particle] -> triglyceride (1-16:0, 2-16:1, 3-16:0) [endoplasmic reticulum membrane]

3156. r_3686_forward
   triglyceride (1-16:0, 2-16:1, 3-16:1) [endoplasmic reticulum membrane] -> triglyceride (1-16:0, 2-16:1, 3-16:1) [lipid particle]

3157. r_3686_reverse
   triglyceride (1-16:0, 2-16:1, 3-16:1) [lipid particle] -> triglyceride (1-16:0, 2-16:1, 3-16:1) [endoplasmic reticulum membrane]

3158. r_3687_forward
   triglyceride (1-16:0, 2-16:1, 3-18:0) [endoplasmic reticulum membrane] -> triglyceride (1-16:0, 2-16:1, 3-18:0) [lipid particle]

3159. r_3687_reverse
   triglyceride (1-16:0, 2-16:1, 3-18:0) [lipid particle] -> triglyceride (1-16:0, 2-16:1, 3-18:0) [endoplasmic reticulum membrane]

3160. r_3688_forward
   triglyceride (1-16:0, 2-16:1, 3-18:1) [endoplasmic reticulum membrane] -> triglyceride (1-16:0, 2-16:1, 3-18:1) [lipid particle]

3161. r_3688_reverse
   triglyceride (1-16:0, 2-16:1, 3-18:1) [lipid particle] -> triglyceride (1-16:0, 2-16:1, 3-18:1) [endoplasmic reticulum membrane]

3162. r_3689_forward
   triglyceride (1-16:1, 2-16:1, 3-16:0) [endoplasmic reticulum membrane] -> triglyceride (1-16:1, 2-16:1, 3-16:0) [lipid particle]

3163. r_3689_reverse
   triglyceride (1-16:1, 2-16:1, 3-16:0) [lipid particle] -> triglyceride (1-16:1, 2-16:1, 3-16:0) [endoplasmic reticulum membrane]

3164. r_3690_forward
   triglyceride (1-16:1, 2-16:1, 3-16:1) [endoplasmic reticulum membrane] -> triglyceride (1-16:1, 2-16:1, 3-16:1) [lipid particle]

3165. r_3690_reverse
   triglyceride (1-16:1, 2-16:1, 3-16:1) [lipid particle] -> triglyceride (1-16:1, 2-16:1, 3-16:1) [endoplasmic reticulum membrane]

3166. r_3691_forward
   triglyceride (1-16:1, 2-16:1, 3-18:0) [endoplasmic reticulum membrane] -> triglyceride (1-16:1, 2-16:1, 3-18:0) [lipid particle]

3167. r_3691_reverse
   triglyceride (1-16:1, 2-16:1, 3-18:0) [lipid particle] -> triglyceride (1-16:1, 2-16:1, 3-18:0) [endoplasmic reticulum membrane]

3168. r_3692_forward
   triglyceride (1-16:1, 2-16:1, 3-18:1) [endoplasmic reticulum membrane] -> triglyceride (1-16:1, 2-16:1, 3-18:1) [lipid particle]

3169. r_3692_reverse
   triglyceride (1-16:1, 2-16:1, 3-18:1) [lipid particle] -> triglyceride (1-16:1, 2-16:1, 3-18:1) [endoplasmic reticulum membrane]

3170. r_3693_forward
   triglyceride (1-18:0, 2-16:1, 3-16:0) [endoplasmic reticulum membrane] -> triglyceride (1-18:0, 2-16:1, 3-16:0) [lipid particle]

3171. r_3693_reverse
   triglyceride (1-18:0, 2-16:1, 3-16:0) [lipid particle] -> triglyceride (1-18:0, 2-16:1, 3-16:0) [endoplasmic reticulum membrane]

3172. r_3694_forward
   triglyceride (1-18:0, 2-16:1, 3-16:1) [endoplasmic reticulum membrane] -> triglyceride (1-18:0, 2-16:1, 3-16:1) [lipid particle]

3173. r_3694_reverse
   triglyceride (1-18:0, 2-16:1, 3-16:1) [lipid particle] -> triglyceride (1-18:0, 2-16:1, 3-16:1) [endoplasmic reticulum membrane]

3174. r_3695_forward
   triglyceride (1-18:0, 2-16:1, 3-18:0) [endoplasmic reticulum membrane] -> triglyceride (1-18:0, 2-16:1, 3-18:0) [lipid particle]

3175. r_3695_reverse
   triglyceride (1-18:0, 2-16:1, 3-18:0) [lipid particle] -> triglyceride (1-18:0, 2-16:1, 3-18:0) [endoplasmic reticulum membrane]

3176. r_3696_forward
   triglyceride (1-18:0, 2-16:1, 3-18:1) [endoplasmic reticulum membrane] -> triglyceride (1-18:0, 2-16:1, 3-18:1) [lipid particle]

3177. r_3696_reverse
   triglyceride (1-18:0, 2-16:1, 3-18:1) [lipid particle] -> triglyceride (1-18:0, 2-16:1, 3-18:1) [endoplasmic reticulum membrane]

3178. r_3697_forward
   triglyceride (1-18:1, 2-16:1, 3-16:0) [endoplasmic reticulum membrane] -> triglyceride (1-18:1, 2-16:1, 3-16:0) [lipid particle]

3179. r_3697_reverse
   triglyceride (1-18:1, 2-16:1, 3-16:0) [lipid particle] -> triglyceride (1-18:1, 2-16:1, 3-16:0) [endoplasmic reticulum membrane]

3180. r_3698_forward
   triglyceride (1-18:1, 2-16:1, 3-16:1) [endoplasmic reticulum membrane] -> triglyceride (1-18:1, 2-16:1, 3-16:1) [lipid particle]

3181. r_3698_reverse
   triglyceride (1-18:1, 2-16:1, 3-16:1) [lipid particle] -> triglyceride (1-18:1, 2-16:1, 3-16:1) [endoplasmic reticulum membrane]

3182. r_3699_forward
   triglyceride (1-18:1, 2-16:1, 3-18:0) [endoplasmic reticulum membrane] -> triglyceride (1-18:1, 2-16:1, 3-18:0) [lipid particle]

3183. r_3699_reverse
   triglyceride (1-18:1, 2-16:1, 3-18:0) [lipid particle] -> triglyceride (1-18:1, 2-16:1, 3-18:0) [endoplasmic reticulum membrane]

3184. r_3700_forward
   triglyceride (1-18:1, 2-16:1, 3-18:1) [endoplasmic reticulum membrane] -> triglyceride (1-18:1, 2-16:1, 3-18:1) [lipid particle]

3185. r_3700_reverse
   triglyceride (1-18:1, 2-16:1, 3-18:1) [lipid particle] -> triglyceride (1-18:1, 2-16:1, 3-18:1) [endoplasmic reticulum membrane]

3186. r_3701_forward
   triglyceride (1-16:0, 2-18:1, 3-16:0) [endoplasmic reticulum membrane] -> triglyceride (1-16:0, 2-18:1, 3-16:0) [lipid particle]

3187. r_3701_reverse
   triglyceride (1-16:0, 2-18:1, 3-16:0) [lipid particle] -> triglyceride (1-16:0, 2-18:1, 3-16:0) [endoplasmic reticulum membrane]

3188. r_3702_forward
   triglyceride (1-16:0, 2-18:1, 3-16:1) [endoplasmic reticulum membrane] -> triglyceride (1-16:0, 2-18:1, 3-16:1) [lipid particle]

3189. r_3702_reverse
   triglyceride (1-16:0, 2-18:1, 3-16:1) [lipid particle] -> triglyceride (1-16:0, 2-18:1, 3-16:1) [endoplasmic reticulum membrane]

3190. r_3703_forward
   triglyceride (1-16:0, 2-18:1, 3-18:0) [endoplasmic reticulum membrane] -> triglyceride (1-16:0, 2-18:1, 3-18:0) [lipid particle]

3191. r_3703_reverse
   triglyceride (1-16:0, 2-18:1, 3-18:0) [lipid particle] -> triglyceride (1-16:0, 2-18:1, 3-18:0) [endoplasmic reticulum membrane]

3192. r_3704_forward
   triglyceride (1-16:0, 2-18:1, 3-18:1) [endoplasmic reticulum membrane] -> triglyceride (1-16:0, 2-18:1, 3-18:1) [lipid particle]

3193. r_3704_reverse
   triglyceride (1-16:0, 2-18:1, 3-18:1) [lipid particle] -> triglyceride (1-16:0, 2-18:1, 3-18:1) [endoplasmic reticulum membrane]

3194. r_3705_forward
   triglyceride (1-16:1, 2-18:1, 3-16:0) [endoplasmic reticulum membrane] -> triglyceride (1-16:1, 2-18:1, 3-16:0) [lipid particle]

3195. r_3705_reverse
   triglyceride (1-16:1, 2-18:1, 3-16:0) [lipid particle] -> triglyceride (1-16:1, 2-18:1, 3-16:0) [endoplasmic reticulum membrane]

3196. r_3706_forward
   triglyceride (1-16:1, 2-18:1, 3-16:1) [endoplasmic reticulum membrane] -> triglyceride (1-16:1, 2-18:1, 3-16:1) [lipid particle]

3197. r_3706_reverse
   triglyceride (1-16:1, 2-18:1, 3-16:1) [lipid particle] -> triglyceride (1-16:1, 2-18:1, 3-16:1) [endoplasmic reticulum membrane]

3198. r_3707_forward
   triglyceride (1-16:1, 2-18:1, 3-18:0) [endoplasmic reticulum membrane] -> triglyceride (1-16:1, 2-18:1, 3-18:0) [lipid particle]

3199. r_3707_reverse
   triglyceride (1-16:1, 2-18:1, 3-18:0) [lipid particle] -> triglyceride (1-16:1, 2-18:1, 3-18:0) [endoplasmic reticulum membrane]

3200. r_3708_forward
   triglyceride (1-16:1, 2-18:1, 3-18:1) [endoplasmic reticulum membrane] -> triglyceride (1-16:1, 2-18:1, 3-18:1) [lipid particle]

3201. r_3708_reverse
   triglyceride (1-16:1, 2-18:1, 3-18:1) [lipid particle] -> triglyceride (1-16:1, 2-18:1, 3-18:1) [endoplasmic reticulum membrane]

3202. r_3709_forward
   triglyceride (1-18:0, 2-18:1, 3-16:0) [endoplasmic reticulum membrane] -> triglyceride (1-18:0, 2-18:1, 3-16:0) [lipid particle]

3203. r_3709_reverse
   triglyceride (1-18:0, 2-18:1, 3-16:0) [lipid particle] -> triglyceride (1-18:0, 2-18:1, 3-16:0) [endoplasmic reticulum membrane]

3204. r_3710_forward
   triglyceride (1-18:0, 2-18:1, 3-16:1) [endoplasmic reticulum membrane] -> triglyceride (1-18:0, 2-18:1, 3-16:1) [lipid particle]

3205. r_3710_reverse
   triglyceride (1-18:0, 2-18:1, 3-16:1) [lipid particle] -> triglyceride (1-18:0, 2-18:1, 3-16:1) [endoplasmic reticulum membrane]

3206. r_3711_forward
   triglyceride (1-18:0, 2-18:1, 3-18:0) [endoplasmic reticulum membrane] -> triglyceride (1-18:0, 2-18:1, 3-18:0) [lipid particle]

3207. r_3711_reverse
   triglyceride (1-18:0, 2-18:1, 3-18:0) [lipid particle] -> triglyceride (1-18:0, 2-18:1, 3-18:0) [endoplasmic reticulum membrane]

3208. r_3712_forward
   triglyceride (1-18:0, 2-18:1, 3-18:1) [endoplasmic reticulum membrane] -> triglyceride (1-18:0, 2-18:1, 3-18:1) [lipid particle]

3209. r_3712_reverse
   triglyceride (1-18:0, 2-18:1, 3-18:1) [lipid particle] -> triglyceride (1-18:0, 2-18:1, 3-18:1) [endoplasmic reticulum membrane]

3210. r_3713_forward
   triglyceride (1-18:1, 2-18:1, 3-16:0) [endoplasmic reticulum membrane] -> triglyceride (1-18:1, 2-18:1, 3-16:0) [lipid particle]

3211. r_3713_reverse
   triglyceride (1-18:1, 2-18:1, 3-16:0) [lipid particle] -> triglyceride (1-18:1, 2-18:1, 3-16:0) [endoplasmic reticulum membrane]

3212. r_3714_forward
   triglyceride (1-18:1, 2-18:1, 3-16:1) [endoplasmic reticulum membrane] -> triglyceride (1-18:1, 2-18:1, 3-16:1) [lipid particle]

3213. r_3714_reverse
   triglyceride (1-18:1, 2-18:1, 3-16:1) [lipid particle] -> triglyceride (1-18:1, 2-18:1, 3-16:1) [endoplasmic reticulum membrane]

3214. r_3715_forward
   triglyceride (1-18:1, 2-18:1, 3-18:0) [endoplasmic reticulum membrane] -> triglyceride (1-18:1, 2-18:1, 3-18:0) [lipid particle]

3215. r_3715_reverse
   triglyceride (1-18:1, 2-18:1, 3-18:0) [lipid particle] -> triglyceride (1-18:1, 2-18:1, 3-18:0) [endoplasmic reticulum membrane]

3216. r_3716_forward
   triglyceride (1-18:1, 2-18:1, 3-18:1) [endoplasmic reticulum membrane] -> triglyceride (1-18:1, 2-18:1, 3-18:1) [lipid particle]

3217. r_3716_reverse
   triglyceride (1-18:1, 2-18:1, 3-18:1) [lipid particle] -> triglyceride (1-18:1, 2-18:1, 3-18:1) [endoplasmic reticulum membrane]

3218. r_3721_forward
   ergosteryl palmitoleate [endoplasmic reticulum membrane] -> ergosteryl palmitoleate [lipid particle]

3219. r_3721_reverse
   ergosteryl palmitoleate [lipid particle] -> ergosteryl palmitoleate [endoplasmic reticulum membrane]

3220. r_3722_forward
   ergosteryl oleate [endoplasmic reticulum membrane] -> ergosteryl oleate [lipid particle]

3221. r_3722_reverse
   ergosteryl oleate [lipid particle] -> ergosteryl oleate [endoplasmic reticulum membrane]

3222. r_3723_forward
   episteryl palmitoleate [endoplasmic reticulum membrane] -> episteryl palmitoleate [lipid particle]

3223. r_3723_reverse
   episteryl palmitoleate [lipid particle] -> episteryl palmitoleate [endoplasmic reticulum membrane]

3224. r_3724_forward
   episteryl oleate [endoplasmic reticulum membrane] -> episteryl oleate [lipid particle]

3225. r_3724_reverse
   episteryl oleate [lipid particle] -> episteryl oleate [endoplasmic reticulum membrane]

3226. r_3725_forward
   fecosteryl palmitoleate [endoplasmic reticulum membrane] -> fecosteryl palmitoleate [lipid particle]

3227. r_3725_reverse
   fecosteryl palmitoleate [lipid particle] -> fecosteryl palmitoleate [endoplasmic reticulum membrane]

3228. r_3726_forward
   fecosteryl oleate [endoplasmic reticulum membrane] -> fecosteryl oleate [lipid particle]

3229. r_3726_reverse
   fecosteryl oleate [lipid particle] -> fecosteryl oleate [endoplasmic reticulum membrane]

3230. r_3727_forward
   lanosteryl palmitoleate [endoplasmic reticulum membrane] -> lanosteryl palmitoleate [lipid particle]

3231. r_3727_reverse
   lanosteryl palmitoleate [lipid particle] -> lanosteryl palmitoleate [endoplasmic reticulum membrane]

3232. r_3728_forward
   lanosteryl oleate [endoplasmic reticulum membrane] -> lanosteryl oleate [lipid particle]

3233. r_3728_reverse
   lanosteryl oleate [lipid particle] -> lanosteryl oleate [endoplasmic reticulum membrane]

3234. r_3729_forward
   zymosteryl palmitoleate [endoplasmic reticulum membrane] -> zymosteryl palmitoleate [lipid particle]

3235. r_3729_reverse
   zymosteryl palmitoleate [lipid particle] -> zymosteryl palmitoleate [endoplasmic reticulum membrane]

3236. r_3927_forward
   zymosteryl palmitoleate [endoplasmic reticulum membrane] -> zymosteryl palmitoleate [cell envelope]

3237. r_3927_reverse
   zymosteryl palmitoleate [cell envelope] -> zymosteryl palmitoleate [endoplasmic reticulum membrane]

3238. r_3730_forward
   zymosteryl oleate [endoplasmic reticulum membrane] -> zymosteryl oleate [lipid particle]

3239. r_3730_reverse
   zymosteryl oleate [lipid particle] -> zymosteryl oleate [endoplasmic reticulum membrane]

3240. r_3928_forward
   zymosteryl oleate [endoplasmic reticulum membrane] -> zymosteryl oleate [cell envelope]

3241. r_3928_reverse
   zymosteryl oleate [cell envelope] -> zymosteryl oleate [endoplasmic reticulum membrane]

3242. r_3731_forward
   phosphatidylcholine (1-16:0, 2-16:1) [endoplasmic reticulum membrane] -> phosphatidylcholine (1-16:0, 2-16:1) [lipid particle]

3243. r_3731_reverse
   phosphatidylcholine (1-16:0, 2-16:1) [lipid particle] -> phosphatidylcholine (1-16:0, 2-16:1) [endoplasmic reticulum membrane]

3244. r_3781_forward
   phosphatidylcholine (1-16:0, 2-16:1) [endoplasmic reticulum membrane] -> phosphatidylcholine (1-16:0, 2-16:1) [mitochondrial membrane]

3245. r_3781_reverse
   phosphatidylcholine (1-16:0, 2-16:1) [mitochondrial membrane] -> phosphatidylcholine (1-16:0, 2-16:1) [endoplasmic reticulum membrane]

3246. r_3877_forward
   phosphatidylcholine (1-16:0, 2-16:1) [endoplasmic reticulum membrane] -> phosphatidylcholine (1-16:0, 2-16:1) [cell envelope]

3247. r_3877_reverse
   phosphatidylcholine (1-16:0, 2-16:1) [cell envelope] -> phosphatidylcholine (1-16:0, 2-16:1) [endoplasmic reticulum membrane]

3248. r_3732_forward
   phosphatidylcholine (1-16:1, 2-16:1) [endoplasmic reticulum membrane] -> phosphatidylcholine (1-16:1, 2-16:1) [lipid particle]

3249. r_3732_reverse
   phosphatidylcholine (1-16:1, 2-16:1) [lipid particle] -> phosphatidylcholine (1-16:1, 2-16:1) [endoplasmic reticulum membrane]

3250. r_3782_forward
   phosphatidylcholine (1-16:1, 2-16:1) [endoplasmic reticulum membrane] -> phosphatidylcholine (1-16:1, 2-16:1) [mitochondrial membrane]

3251. r_3782_reverse
   phosphatidylcholine (1-16:1, 2-16:1) [mitochondrial membrane] -> phosphatidylcholine (1-16:1, 2-16:1) [endoplasmic reticulum membrane]

3252. r_3878_forward
   phosphatidylcholine (1-16:1, 2-16:1) [endoplasmic reticulum membrane] -> phosphatidylcholine (1-16:1, 2-16:1) [cell envelope]

3253. r_3878_reverse
   phosphatidylcholine (1-16:1, 2-16:1) [cell envelope] -> phosphatidylcholine (1-16:1, 2-16:1) [endoplasmic reticulum membrane]

3254. r_3733_forward
   phosphatidylcholine (1-18:0, 2-16:1) [endoplasmic reticulum membrane] -> phosphatidylcholine (1-18:0, 2-16:1) [lipid particle]

3255. r_3733_reverse
   phosphatidylcholine (1-18:0, 2-16:1) [lipid particle] -> phosphatidylcholine (1-18:0, 2-16:1) [endoplasmic reticulum membrane]

3256. r_3783_forward
   phosphatidylcholine (1-18:0, 2-16:1) [endoplasmic reticulum membrane] -> phosphatidylcholine (1-18:0, 2-16:1) [mitochondrial membrane]

3257. r_3783_reverse
   phosphatidylcholine (1-18:0, 2-16:1) [mitochondrial membrane] -> phosphatidylcholine (1-18:0, 2-16:1) [endoplasmic reticulum membrane]

3258. r_3879_forward
   phosphatidylcholine (1-18:0, 2-16:1) [endoplasmic reticulum membrane] -> phosphatidylcholine (1-18:0, 2-16:1) [cell envelope]

3259. r_3879_reverse
   phosphatidylcholine (1-18:0, 2-16:1) [cell envelope] -> phosphatidylcholine (1-18:0, 2-16:1) [endoplasmic reticulum membrane]

3260. r_3734_forward
   phosphatidylcholine (1-18:1, 2-16:1) [endoplasmic reticulum membrane] -> phosphatidylcholine (1-18:1, 2-16:1) [lipid particle]

3261. r_3734_reverse
   phosphatidylcholine (1-18:1, 2-16:1) [lipid particle] -> phosphatidylcholine (1-18:1, 2-16:1) [endoplasmic reticulum membrane]

3262. r_3784_forward
   phosphatidylcholine (1-18:1, 2-16:1) [endoplasmic reticulum membrane] -> phosphatidylcholine (1-18:1, 2-16:1) [mitochondrial membrane]

3263. r_3784_reverse
   phosphatidylcholine (1-18:1, 2-16:1) [mitochondrial membrane] -> phosphatidylcholine (1-18:1, 2-16:1) [endoplasmic reticulum membrane]

3264. r_3880_forward
   phosphatidylcholine (1-18:1, 2-16:1) [endoplasmic reticulum membrane] -> phosphatidylcholine (1-18:1, 2-16:1) [cell envelope]

3265. r_3880_reverse
   phosphatidylcholine (1-18:1, 2-16:1) [cell envelope] -> phosphatidylcholine (1-18:1, 2-16:1) [endoplasmic reticulum membrane]

3266. r_3735_forward
   phosphatidylcholine (1-16:0, 2-18:1) [endoplasmic reticulum membrane] -> phosphatidylcholine (1-16:0, 2-18:1) [lipid particle]

3267. r_3735_reverse
   phosphatidylcholine (1-16:0, 2-18:1) [lipid particle] -> phosphatidylcholine (1-16:0, 2-18:1) [endoplasmic reticulum membrane]

3268. r_3785_forward
   phosphatidylcholine (1-16:0, 2-18:1) [endoplasmic reticulum membrane] -> phosphatidylcholine (1-16:0, 2-18:1) [mitochondrial membrane]

3269. r_3785_reverse
   phosphatidylcholine (1-16:0, 2-18:1) [mitochondrial membrane] -> phosphatidylcholine (1-16:0, 2-18:1) [endoplasmic reticulum membrane]

3270. r_3881_forward
   phosphatidylcholine (1-16:0, 2-18:1) [endoplasmic reticulum membrane] -> phosphatidylcholine (1-16:0, 2-18:1) [cell envelope]

3271. r_3881_reverse
   phosphatidylcholine (1-16:0, 2-18:1) [cell envelope] -> phosphatidylcholine (1-16:0, 2-18:1) [endoplasmic reticulum membrane]

3272. r_3736_forward
   phosphatidylcholine (1-16:1, 2-18:1) [endoplasmic reticulum membrane] -> phosphatidylcholine (1-16:1, 2-18:1) [lipid particle]

3273. r_3736_reverse
   phosphatidylcholine (1-16:1, 2-18:1) [lipid particle] -> phosphatidylcholine (1-16:1, 2-18:1) [endoplasmic reticulum membrane]

3274. r_3786_forward
   phosphatidylcholine (1-16:1, 2-18:1) [endoplasmic reticulum membrane] -> phosphatidylcholine (1-16:1, 2-18:1) [mitochondrial membrane]

3275. r_3786_reverse
   phosphatidylcholine (1-16:1, 2-18:1) [mitochondrial membrane] -> phosphatidylcholine (1-16:1, 2-18:1) [endoplasmic reticulum membrane]

3276. r_3882_forward
   phosphatidylcholine (1-16:1, 2-18:1) [endoplasmic reticulum membrane] -> phosphatidylcholine (1-16:1, 2-18:1) [cell envelope]

3277. r_3882_reverse
   phosphatidylcholine (1-16:1, 2-18:1) [cell envelope] -> phosphatidylcholine (1-16:1, 2-18:1) [endoplasmic reticulum membrane]

3278. r_3737_forward
   phosphatidylcholine (1-18:0, 2-18:1) [endoplasmic reticulum membrane] -> phosphatidylcholine (1-18:0, 2-18:1) [lipid particle]

3279. r_3737_reverse
   phosphatidylcholine (1-18:0, 2-18:1) [lipid particle] -> phosphatidylcholine (1-18:0, 2-18:1) [endoplasmic reticulum membrane]

3280. r_3787_forward
   phosphatidylcholine (1-18:0, 2-18:1) [endoplasmic reticulum membrane] -> phosphatidylcholine (1-18:0, 2-18:1) [mitochondrial membrane]

3281. r_3787_reverse
   phosphatidylcholine (1-18:0, 2-18:1) [mitochondrial membrane] -> phosphatidylcholine (1-18:0, 2-18:1) [endoplasmic reticulum membrane]

3282. r_3883_forward
   phosphatidylcholine (1-18:0, 2-18:1) [endoplasmic reticulum membrane] -> phosphatidylcholine (1-18:0, 2-18:1) [cell envelope]

3283. r_3883_reverse
   phosphatidylcholine (1-18:0, 2-18:1) [cell envelope] -> phosphatidylcholine (1-18:0, 2-18:1) [endoplasmic reticulum membrane]

3284. r_3738_forward
   phosphatidylcholine (1-18:1, 2-18:1) [endoplasmic reticulum membrane] -> phosphatidylcholine (1-18:1, 2-18:1) [lipid particle]

3285. r_3738_reverse
   phosphatidylcholine (1-18:1, 2-18:1) [lipid particle] -> phosphatidylcholine (1-18:1, 2-18:1) [endoplasmic reticulum membrane]

3286. r_3788_forward
   phosphatidylcholine (1-18:1, 2-18:1) [endoplasmic reticulum membrane] -> phosphatidylcholine (1-18:1, 2-18:1) [mitochondrial membrane]

3287. r_3788_reverse
   phosphatidylcholine (1-18:1, 2-18:1) [mitochondrial membrane] -> phosphatidylcholine (1-18:1, 2-18:1) [endoplasmic reticulum membrane]

3288. r_3884_forward
   phosphatidylcholine (1-18:1, 2-18:1) [endoplasmic reticulum membrane] -> phosphatidylcholine (1-18:1, 2-18:1) [cell envelope]

3289. r_3884_reverse
   phosphatidylcholine (1-18:1, 2-18:1) [cell envelope] -> phosphatidylcholine (1-18:1, 2-18:1) [endoplasmic reticulum membrane]

3290. r_3739_forward
   phosphatidylethanolamine (1-16:0, 2-16:1) [endoplasmic reticulum membrane] -> phosphatidylethanolamine (1-16:0, 2-16:1) [lipid particle]

3291. r_3739_reverse
   phosphatidylethanolamine (1-16:0, 2-16:1) [lipid particle] -> phosphatidylethanolamine (1-16:0, 2-16:1) [endoplasmic reticulum membrane]

3292. r_3773_reverse
   phosphatidylethanolamine (1-16:0, 2-16:1) [endoplasmic reticulum membrane] -> phosphatidylethanolamine (1-16:0, 2-16:1) [mitochondrial membrane]

3293. r_3773_forward
   phosphatidylethanolamine (1-16:0, 2-16:1) [mitochondrial membrane] -> phosphatidylethanolamine (1-16:0, 2-16:1) [endoplasmic reticulum membrane]

3294. r_3821_reverse
   phosphatidylethanolamine (1-16:0, 2-16:1) [endoplasmic reticulum membrane] -> phosphatidylethanolamine (1-16:0, 2-16:1) [Golgi membrane]

3295. r_3821_forward
   phosphatidylethanolamine (1-16:0, 2-16:1) [Golgi membrane] -> phosphatidylethanolamine (1-16:0, 2-16:1) [endoplasmic reticulum membrane]

3296. r_3853_reverse
   phosphatidylethanolamine (1-16:0, 2-16:1) [endoplasmic reticulum membrane] -> phosphatidylethanolamine (1-16:0, 2-16:1) [vacuolar membrane]

3297. r_3853_forward
   phosphatidylethanolamine (1-16:0, 2-16:1) [vacuolar membrane] -> phosphatidylethanolamine (1-16:0, 2-16:1) [endoplasmic reticulum membrane]

3298. r_3885_forward
   phosphatidylethanolamine (1-16:0, 2-16:1) [endoplasmic reticulum membrane] -> phosphatidylethanolamine (1-16:0, 2-16:1) [cell envelope]

3299. r_3885_reverse
   phosphatidylethanolamine (1-16:0, 2-16:1) [cell envelope] -> phosphatidylethanolamine (1-16:0, 2-16:1) [endoplasmic reticulum membrane]

3300. r_3740_forward
   phosphatidylethanolamine (1-16:1, 2-16:1) [endoplasmic reticulum membrane] -> phosphatidylethanolamine (1-16:1, 2-16:1) [lipid particle]

3301. r_3740_reverse
   phosphatidylethanolamine (1-16:1, 2-16:1) [lipid particle] -> phosphatidylethanolamine (1-16:1, 2-16:1) [endoplasmic reticulum membrane]

3302. r_3774_reverse
   phosphatidylethanolamine (1-16:1, 2-16:1) [endoplasmic reticulum membrane] -> phosphatidylethanolamine (1-16:1, 2-16:1) [mitochondrial membrane]

3303. r_3774_forward
   phosphatidylethanolamine (1-16:1, 2-16:1) [mitochondrial membrane] -> phosphatidylethanolamine (1-16:1, 2-16:1) [endoplasmic reticulum membrane]

3304. r_3822_reverse
   phosphatidylethanolamine (1-16:1, 2-16:1) [endoplasmic reticulum membrane] -> phosphatidylethanolamine (1-16:1, 2-16:1) [Golgi membrane]

3305. r_3822_forward
   phosphatidylethanolamine (1-16:1, 2-16:1) [Golgi membrane] -> phosphatidylethanolamine (1-16:1, 2-16:1) [endoplasmic reticulum membrane]

3306. r_3854_reverse
   phosphatidylethanolamine (1-16:1, 2-16:1) [endoplasmic reticulum membrane] -> phosphatidylethanolamine (1-16:1, 2-16:1) [vacuolar membrane]

3307. r_3854_forward
   phosphatidylethanolamine (1-16:1, 2-16:1) [vacuolar membrane] -> phosphatidylethanolamine (1-16:1, 2-16:1) [endoplasmic reticulum membrane]

3308. r_3886_forward
   phosphatidylethanolamine (1-16:1, 2-16:1) [endoplasmic reticulum membrane] -> phosphatidylethanolamine (1-16:1, 2-16:1) [cell envelope]

3309. r_3886_reverse
   phosphatidylethanolamine (1-16:1, 2-16:1) [cell envelope] -> phosphatidylethanolamine (1-16:1, 2-16:1) [endoplasmic reticulum membrane]

3310. r_3741_forward
   phosphatidylethanolamine (1-18:0, 2-16:1) [endoplasmic reticulum membrane] -> phosphatidylethanolamine (1-18:0, 2-16:1) [lipid particle]

3311. r_3741_reverse
   phosphatidylethanolamine (1-18:0, 2-16:1) [lipid particle] -> phosphatidylethanolamine (1-18:0, 2-16:1) [endoplasmic reticulum membrane]

3312. r_3775_reverse
   phosphatidylethanolamine (1-18:0, 2-16:1) [endoplasmic reticulum membrane] -> phosphatidylethanolamine (1-18:0, 2-16:1) [mitochondrial membrane]

3313. r_3775_forward
   phosphatidylethanolamine (1-18:0, 2-16:1) [mitochondrial membrane] -> phosphatidylethanolamine (1-18:0, 2-16:1) [endoplasmic reticulum membrane]

3314. r_3823_reverse
   phosphatidylethanolamine (1-18:0, 2-16:1) [endoplasmic reticulum membrane] -> phosphatidylethanolamine (1-18:0, 2-16:1) [Golgi membrane]

3315. r_3823_forward
   phosphatidylethanolamine (1-18:0, 2-16:1) [Golgi membrane] -> phosphatidylethanolamine (1-18:0, 2-16:1) [endoplasmic reticulum membrane]

3316. r_3855_reverse
   phosphatidylethanolamine (1-18:0, 2-16:1) [endoplasmic reticulum membrane] -> phosphatidylethanolamine (1-18:0, 2-16:1) [vacuolar membrane]

3317. r_3855_forward
   phosphatidylethanolamine (1-18:0, 2-16:1) [vacuolar membrane] -> phosphatidylethanolamine (1-18:0, 2-16:1) [endoplasmic reticulum membrane]

3318. r_3887_forward
   phosphatidylethanolamine (1-18:0, 2-16:1) [endoplasmic reticulum membrane] -> phosphatidylethanolamine (1-18:0, 2-16:1) [cell envelope]

3319. r_3887_reverse
   phosphatidylethanolamine (1-18:0, 2-16:1) [cell envelope] -> phosphatidylethanolamine (1-18:0, 2-16:1) [endoplasmic reticulum membrane]

3320. r_3742_forward
   phosphatidylethanolamine (1-18:1, 2-16:1) [endoplasmic reticulum membrane] -> phosphatidylethanolamine (1-18:1, 2-16:1) [lipid particle]

3321. r_3742_reverse
   phosphatidylethanolamine (1-18:1, 2-16:1) [lipid particle] -> phosphatidylethanolamine (1-18:1, 2-16:1) [endoplasmic reticulum membrane]

3322. r_3776_reverse
   phosphatidylethanolamine (1-18:1, 2-16:1) [endoplasmic reticulum membrane] -> phosphatidylethanolamine (1-18:1, 2-16:1) [mitochondrial membrane]

3323. r_3776_forward
   phosphatidylethanolamine (1-18:1, 2-16:1) [mitochondrial membrane] -> phosphatidylethanolamine (1-18:1, 2-16:1) [endoplasmic reticulum membrane]

3324. r_3824_reverse
   phosphatidylethanolamine (1-18:1, 2-16:1) [endoplasmic reticulum membrane] -> phosphatidylethanolamine (1-18:1, 2-16:1) [Golgi membrane]

3325. r_3824_forward
   phosphatidylethanolamine (1-18:1, 2-16:1) [Golgi membrane] -> phosphatidylethanolamine (1-18:1, 2-16:1) [endoplasmic reticulum membrane]

3326. r_3856_reverse
   phosphatidylethanolamine (1-18:1, 2-16:1) [endoplasmic reticulum membrane] -> phosphatidylethanolamine (1-18:1, 2-16:1) [vacuolar membrane]

3327. r_3856_forward
   phosphatidylethanolamine (1-18:1, 2-16:1) [vacuolar membrane] -> phosphatidylethanolamine (1-18:1, 2-16:1) [endoplasmic reticulum membrane]

3328. r_3888_forward
   phosphatidylethanolamine (1-18:1, 2-16:1) [endoplasmic reticulum membrane] -> phosphatidylethanolamine (1-18:1, 2-16:1) [cell envelope]

3329. r_3888_reverse
   phosphatidylethanolamine (1-18:1, 2-16:1) [cell envelope] -> phosphatidylethanolamine (1-18:1, 2-16:1) [endoplasmic reticulum membrane]

3330. r_3743_forward
   phosphatidylethanolamine (1-16:0, 2-18:1) [endoplasmic reticulum membrane] -> phosphatidylethanolamine (1-16:0, 2-18:1) [lipid particle]

3331. r_3743_reverse
   phosphatidylethanolamine (1-16:0, 2-18:1) [lipid particle] -> phosphatidylethanolamine (1-16:0, 2-18:1) [endoplasmic reticulum membrane]

3332. r_3777_reverse
   phosphatidylethanolamine (1-16:0, 2-18:1) [endoplasmic reticulum membrane] -> phosphatidylethanolamine (1-16:0, 2-18:1) [mitochondrial membrane]

3333. r_3777_forward
   phosphatidylethanolamine (1-16:0, 2-18:1) [mitochondrial membrane] -> phosphatidylethanolamine (1-16:0, 2-18:1) [endoplasmic reticulum membrane]

3334. r_3825_reverse
   phosphatidylethanolamine (1-16:0, 2-18:1) [endoplasmic reticulum membrane] -> phosphatidylethanolamine (1-16:0, 2-18:1) [Golgi membrane]